A KEGG organism pathway
Organism: Ensifer adhaerens Casida A (Prokaryotes > Bacteria > Alphaproteobacteria > Ensifer)
The steps and any description are KEGG's general ones. This genome's genes are matched to them by orthology.

[Reaction sequence 1]
1) Pyruvate => (S)-2-Acetolactate. (S)-2-Acetolactate + CO2 <=> 2 Pyruvate (R00226, EC 2.2.1.6). Catalysed by acetolactate synthase I/II/III large subunit: FA04_01005, FA04_10110, FA04_10520, FA04_11095; acetolactate synthase I/III small subunit: FA04_10515.
2) (S)-2-Acetolactate <=> 3-Hydroxy-3-methyl-2-oxobutanoic acid (R05071, EC 1.1.1.86). Catalysed by ketol-acid reductoisomerase: FA04_10155.
3) 3-Hydroxy-3-methyl-2-oxobutanoic acid => (R)-2,3-Dihydroxy-3-methylbutanoate. (R)-2,3-Dihydroxy-3-methylbutanoate + NADP+ <=> 3-Hydroxy-3-methyl-2-oxobutanoic acid + NADPH + H+ (R04440, EC 1.1.1.86). Catalysed by ketol-acid reductoisomerase: FA04_10155.
* Alternative to steps 2-3: (S)-2-Acetolactate => (R)-2,3-Dihydroxy-3-methylbutanoate. (R)-2,3-Dihydroxy-3-methylbutanoate + NADP+ <=> (S)-2-Acetolactate + NADPH + H+ (R04439, EC 1.1.1.86). Catalysed by ketol-acid reductoisomerase: FA04_10155.
4) (R)-2,3-Dihydroxy-3-methylbutanoate => 3-Methyl-2-oxobutanoic acid. (R)-2,3-Dihydroxy-3-methylbutanoate <=> 3-Methyl-2-oxobutanoic acid + H2O (R04441, EC 4.2.1.9). Catalysed by dihydroxy-acid dehydratase: FA04_15315.
5) 3-Methyl-2-oxobutanoic acid <=> L-Valine. L-Valine + 2-Oxoglutarate <=> 3-Methyl-2-oxobutanoic acid + L-Glutamate (R01214, EC 2.6.1.42). Catalysed by branched-chain amino acid aminotransferase: FA04_03430, FA04_11915.
6) New starting compound: 2-Oxobutanoate => (S)-2-Aceto-2-hydroxybutanoate. Pyruvate + 2-Oxobutanoate <=> (S)-2-Aceto-2-hydroxybutanoate + CO2 (R08648, EC 2.2.1.6). Catalysed by acetolactate synthase I/II/III large subunit: FA04_01005, FA04_10110, FA04_10520, FA04_11095; acetolactate synthase I/III small subunit: FA04_10515.
7) (S)-2-Aceto-2-hydroxybutanoate <=> (R)-3-Hydroxy-3-methyl-2-oxopentanoate (R05069, EC 1.1.1.86). Catalysed by ketol-acid reductoisomerase: FA04_10155.
8) (R)-3-Hydroxy-3-methyl-2-oxopentanoate => (R)-2,3-Dihydroxy-3-methylpentanoate. (R)-2,3-Dihydroxy-3-methylpentanoate + NADP+ <=> (R)-3-Hydroxy-3-methyl-2-oxopentanoate + NADPH + H+ (R05068, EC 1.1.1.86). Catalysed by ketol-acid reductoisomerase: FA04_10155.
9) (R)-2,3-Dihydroxy-3-methylpentanoate => (S)-3-Methyl-2-oxopentanoic acid. (R)-2,3-Dihydroxy-3-methylpentanoate <=> (S)-3-Methyl-2-oxopentanoic acid + H2O (R05070, EC 4.2.1.9). Catalysed by dihydroxy-acid dehydratase: FA04_15315.
10) (S)-3-Methyl-2-oxopentanoic acid <=> L-Isoleucine. L-Isoleucine + 2-Oxoglutarate <=> (S)-3-Methyl-2-oxopentanoic acid + L-Glutamate (R02199, EC 2.6.1.42). Catalysed by branched-chain amino acid aminotransferase: FA04_03430, FA04_11915.

[Reaction sequence 2]
1) L-Aspartate => 4-Phospho-L-aspartate. ATP + L-Aspartate <=> ADP + 4-Phospho-L-aspartate (R00480, EC 2.7.2.4). Catalysed by aspartate kinase: FA04_13595.
2) 4-Phospho-L-aspartate => L-Aspartate 4-semialdehyde. L-Aspartate 4-semialdehyde + Orthophosphate + NADP+ <=> 4-Phospho-L-aspartate + NADPH + H+ (R02291, EC 1.2.1.11). Catalysed by aspartate-semialdehyde dehydrogenase: FA04_17580.
3) L-Aspartate 4-semialdehyde => (2S,4S)-4-Hydroxy-2,3,4,5-tetrahydrodipicolinate. L-Aspartate 4-semialdehyde + Pyruvate <=> (2S,4S)-4-Hydroxy-2,3,4,5-tetrahydrodipicolinate + H2O (R10147, EC 4.3.3.7). Catalysed by 4-hydroxy-tetrahydrodipicolinate synthase: FA04_03955, FA04_09455, FA04_15305, FA04_32120, FA04_32570, FA04_32690.
4) (2S,4S)-4-Hydroxy-2,3,4,5-tetrahydrodipicolinate => 2,3,4,5-Tetrahydrodipicolinate. 2,3,4,5-Tetrahydrodipicolinate + NAD+ + H2O <=> (2S,4S)-4-Hydroxy-2,3,4,5-tetrahydrodipicolinate + NADH + H+ (R04198, EC 1.17.1.8). Catalysed by 4-hydroxy-tetrahydrodipicolinate reductase: FA04_18310. Alternatively: 2,3,4,5-Tetrahydrodipicolinate + NADP+ + H2O <=> (2S,4S)-4-Hydroxy-2,3,4,5-tetrahydrodipicolinate + NADPH + H+ (R04199, EC 1.17.1.8). Catalysed by 4-hydroxy-tetrahydrodipicolinate reductase: FA04_18310.
5) 2,3,4,5-Tetrahydrodipicolinate => N-Succinyl-2-L-amino-6-oxoheptanedioate. Succinyl-CoA + 2,3,4,5-Tetrahydrodipicolinate + H2O <=> CoA + N-Succinyl-2-L-amino-6-oxoheptanedioate (R04365, EC 2.3.1.117). Catalysed by 2,3,4,5-tetrahydropyridine-2,6-dicarboxylate N-succinyltransferase: FA04_00345.
6) N-Succinyl-2-L-amino-6-oxoheptanedioate => N-Succinyl-LL-2,6-diaminoheptanedioate. N-Succinyl-LL-2,6-diaminoheptanedioate + 2-Oxoglutarate <=> N-Succinyl-2-L-amino-6-oxoheptanedioate + L-Glutamate (R04475, EC 2.6.1.17). Catalysed by acetylornithine/N-succinyldiaminopimelate aminotransferase: FA04_00745.
7) N-Succinyl-LL-2,6-diaminoheptanedioate => LL-2,6-Diaminoheptanedioate. N-Succinyl-LL-2,6-diaminoheptanedioate + H2O <=> Succinate + LL-2,6-Diaminoheptanedioate (R02734, EC 3.5.1.18). Catalysed by succinyl-diaminopimelate desuccinylase: FA04_00310.
8) LL-2,6-Diaminoheptanedioate <=> meso-2,6-Diaminoheptanedioate (R02735, EC 5.1.1.7). Catalysed by diaminopimelate epimerase: FA04_17080.
9) meso-2,6-Diaminoheptanedioate => L-Lysine. meso-2,6-Diaminoheptanedioate <=> L-Lysine + CO2 (R00451, EC 4.1.1.20). Catalysed by diaminopimelate decarboxylase: FA04_14085.

[Reaction sequence 3]
1) 5-Phospho-alpha-D-ribose 1-diphosphate => 1-(5-Phospho-D-ribosyl)-ATP. 1-(5-Phospho-D-ribosyl)-ATP + Diphosphate <=> ATP + 5-Phospho-alpha-D-ribose 1-diphosphate (R01071, EC 2.4.2.17). Catalysed by ATP phosphoribosyltransferase: FA04_02080; ATP phosphoribosyltransferase regulatory subunit: hisZ (FA04_02075).
2) 1-(5-Phospho-D-ribosyl)-ATP => Phosphoribosyl-AMP. 1-(5-Phospho-D-ribosyl)-ATP + H2O <=> Phosphoribosyl-AMP + Diphosphate (R04035, EC 3.6.1.31). Catalysed by phosphoribosyl-ATP pyrophosphohydrolase: FA04_17980.
3) Phosphoribosyl-AMP => 5-(5-Phospho-D-ribosylaminoformimino)-1-(5-phosphoribosyl)-imidazole-4-carboxamide. Phosphoribosyl-AMP + H2O <=> 5-(5-Phospho-D-ribosylaminoformimino)-1-(5-phosphoribosyl)-imidazole-4-carboxamide (R04037, EC 3.5.4.19). Catalysed by phosphoribosyl-AMP cyclohydrolase: FA04_05820.
4) 5-(5-Phospho-D-ribosylaminoformimino)-1-(5-phosphoribosyl)-imidazole-4-carboxamide <=> N-(5'-Phospho-D-1'-ribulosylformimino)-5-amino-1-(5''-phospho-D-ribosyl)-4-imidazolecarboxamide (R04640, EC 5.3.1.16). Catalysed by phosphoribosylformimino-5-aminoimidazole carboxamide ribotide isomerase: FA04_17990.
5) N-(5'-Phospho-D-1'-ribulosylformimino)-5-amino-1-(5''-phospho-D-ribosyl)-4-imidazolecarboxamide => D-erythro-1-(Imidazol-4-yl)glycerol 3-phosphate. N-(5'-Phospho-D-1'-ribulosylformimino)-5-amino-1-(5''-phospho-D-ribosyl)-4-imidazolecarboxamide + L-Glutamine <=> D-erythro-1-(Imidazol-4-yl)glycerol 3-phosphate + 1-(5'-Phosphoribosyl)-5-amino-4-imidazolecarboxamide + L-Glutamate (R04558, EC 4.3.2.10). Catalysed by imidazole glycerol-phosphate synthase subunit HisF: FA04_17985; imidazole glycerol-phosphate synthase subunit HisH: FA04_17995.
6) D-erythro-1-(Imidazol-4-yl)glycerol 3-phosphate => 3-(Imidazol-4-yl)-2-oxopropyl phosphate. D-erythro-1-(Imidazol-4-yl)glycerol 3-phosphate <=> 3-(Imidazol-4-yl)-2-oxopropyl phosphate + H2O (R03457, EC 4.2.1.19). Catalysed by imidazoleglycerol-phosphate dehydratase: FA04_18005.
7) 3-(Imidazol-4-yl)-2-oxopropyl phosphate => L-Histidinol phosphate. L-Histidinol phosphate + 2-Oxoglutarate <=> 3-(Imidazol-4-yl)-2-oxopropyl phosphate + L-Glutamate (R03243, EC 2.6.1.9). Catalysed by histidinol-phosphate aminotransferase: FA04_03910, FA04_14145, FA04_17345.
8) L-Histidinol phosphate => L-Histidinol. L-Histidinol phosphate + H2O <=> L-Histidinol + Orthophosphate (R03013, EC 3.1.3.15). Catalysed by histidinol-phosphatase: FA04_15270, FA04_29105.
9) L-Histidinol => L-Histidinal. L-Histidinol + NAD+ <=> L-Histidinal + NADH + H+ (R03012, EC 1.1.1.23). Catalysed by histidinol dehydrogenase: FA04_01110.
10) L-Histidinal => L-Histidine. L-Histidinal + H2O + NAD+ <=> L-Histidine + NADH + H+ (R01163, EC 1.1.1.23). Catalysed by histidinol dehydrogenase: FA04_01110.

[Reaction sequence 4]
1) Phosphoenolpyruvate + D-Erythrose 4-phosphate => 2-Dehydro-3-deoxy-D-arabino-heptonate 7-phosphate. Phosphoenolpyruvate + D-Erythrose 4-phosphate + H2O <=> 2-Dehydro-3-deoxy-D-arabino-heptonate 7-phosphate + Orthophosphate (R01826, EC 2.5.1.54). Catalysed by 3-deoxy-7-phosphoheptulonate synthase: FA04_08075.
2) 2-Dehydro-3-deoxy-D-arabino-heptonate 7-phosphate => 3-Dehydroquinate. 2-Dehydro-3-deoxy-D-arabino-heptonate 7-phosphate <=> 3-Dehydroquinate + Orthophosphate (R03083, EC 4.2.3.4). Catalysed by 3-dehydroquinate synthase: FA04_14225.
3) 3-Dehydroquinate => 3-Dehydroshikimate. 3-Dehydroquinate <=> 3-Dehydroshikimate + H2O (R03084, EC 4.2.1.10). Catalysed by 3-dehydroquinate dehydratase II: FA04_05320.
4) 3-Dehydroshikimate => Shikimate. Shikimate + NADP+ <=> 3-Dehydroshikimate + NADPH + H+ (R02413, EC 1.1.1.25). Catalysed by shikimate dehydrogenase: FA04_17735.
5) Shikimate => Shikimate 3-phosphate. ATP + Shikimate <=> ADP + Shikimate 3-phosphate (R02412, EC 2.7.1.71). Catalysed by shikimate kinase: FA04_14230.
6) Shikimate 3-phosphate => 5-O-(1-Carboxyvinyl)-3-phosphoshikimate. Phosphoenolpyruvate + Shikimate 3-phosphate <=> Orthophosphate + 5-O-(1-Carboxyvinyl)-3-phosphoshikimate (R03460, EC 2.5.1.19). Catalysed by 3-phosphoshikimate 1-carboxyvinyltransferase: FA04_02400, FA04_18840.
7) 5-O-(1-Carboxyvinyl)-3-phosphoshikimate => Chorismate. 5-O-(1-Carboxyvinyl)-3-phosphoshikimate <=> Chorismate + Orthophosphate (R01714, EC 4.2.3.5). Catalysed by chorismate synthase: FA04_02670.

[Reaction sequence 5]
1) Chorismate => Anthranilate. Chorismate + Ammonia <=> Anthranilate + Pyruvate + H2O (R00985, EC 4.1.3.27). Catalysed by anthranilate synthase: FA04_12245. Alternatively: Chorismate + L-Glutamine <=> Anthranilate + Pyruvate + L-Glutamate (R00986, EC 4.1.3.27). Catalysed by anthranilate synthase: FA04_12245.
2) Anthranilate => N-(5-Phospho-D-ribosyl)anthranilate. N-(5-Phospho-D-ribosyl)anthranilate + Diphosphate <=> Anthranilate + 5-Phospho-alpha-D-ribose 1-diphosphate (R01073, EC 2.4.2.18). Catalysed by anthranilate phosphoribosyltransferase: FA04_06820.
3) N-(5-Phospho-D-ribosyl)anthranilate <=> 1-(2-Carboxyphenylamino)-1-deoxy-D-ribulose 5-phosphate (R03509, EC 5.3.1.24). Catalysed by phosphoribosylanthranilate isomerase: FA04_17860.
4) 1-(2-Carboxyphenylamino)-1-deoxy-D-ribulose 5-phosphate => Indoleglycerol phosphate. 1-(2-Carboxyphenylamino)-1-deoxy-D-ribulose 5-phosphate <=> Indoleglycerol phosphate + CO2 + H2O (R03508, EC 4.1.1.48). Catalysed by indole-3-glycerol phosphate synthase: FA04_06815.
5) Indoleglycerol phosphate => L-Tryptophan. L-Serine + Indoleglycerol phosphate <=> L-Tryptophan + D-Glyceraldehyde 3-phosphate + H2O (R02722, EC 4.2.1.20). Catalysed by tryptophan synthase alpha chain: FA04_17870; tryptophan synthase beta chain: FA04_17865.

[Reaction sequence 6]
1) L-Glutamate => N-Acetyl-L-glutamate. Acetyl-CoA + L-Glutamate <=> CoA + N-Acetyl-L-glutamate (R00259, EC 2.3.1.1). Catalysed by glutamate N-acetyltransferase / amino-acid N-acetyltransferase: FA04_13675.
2) N-Acetyl-L-glutamate => N-Acetyl-L-glutamate 5-phosphate. ATP + N-Acetyl-L-glutamate <=> ADP + N-Acetyl-L-glutamate 5-phosphate (R02649, EC 2.7.2.8). Catalysed by acetylglutamate kinase: FA04_00390.
3) N-Acetyl-L-glutamate 5-phosphate => N-Acetyl-L-glutamate 5-semialdehyde. N-Acetyl-L-glutamate 5-semialdehyde + Orthophosphate + NADP+ <=> N-Acetyl-L-glutamate 5-phosphate + NADPH + H+ (R03443, EC 1.2.1.38). Catalysed by N-acetyl-gamma-glutamyl-phosphate reductase: FA04_04855.
4) N-Acetyl-L-glutamate 5-semialdehyde => N-Acetylornithine. N-Acetylornithine + 2-Oxoglutarate <=> N-Acetyl-L-glutamate 5-semialdehyde + L-Glutamate (R02283, EC 2.6.1.11). Catalysed by acetylornithine/N-succinyldiaminopimelate aminotransferase: FA04_00745.
5) N-Acetylornithine => L-Ornithine. N-Acetylornithine + H2O <=> Acetate + L-Ornithine (R00669, EC 3.5.1.16). Catalysed by acetylornithine deacetylase: FA04_13485. Alternatively: N-Acetylornithine + L-Glutamate <=> L-Ornithine + N-Acetyl-L-glutamate (R02282, EC 2.3.1.35). Catalysed by glutamate N-acetyltransferase / amino-acid N-acetyltransferase: FA04_13675.

[Reaction sequence 7]
1) Glycerone phosphate <=> D-Glyceraldehyde 3-phosphate. D-Glyceraldehyde 3-phosphate <=> Glycerone phosphate (R01015, EC 5.3.1.1). Catalysed by triosephosphate isomerase (TIM): FA04_05960.
2) D-Glyceraldehyde 3-phosphate <=> 3-Phospho-D-glyceroyl phosphate. D-Glyceraldehyde 3-phosphate + Orthophosphate + NAD+ <=> 3-Phospho-D-glyceroyl phosphate + NADH + H+ (R01061, EC 1.2.1.12). Catalysed by glyceraldehyde 3-phosphate dehydrogenase (phosphorylating): FA04_14980.
3) 3-Phospho-D-glyceroyl phosphate <=> 3-Phospho-D-glycerate. ATP + 3-Phospho-D-glycerate <=> ADP + 3-Phospho-D-glyceroyl phosphate (R01512, EC 2.7.2.3). Catalysed by phosphoglycerate kinase: pgk (FA04_14990).
4) 3-Phospho-D-glycerate <=> 2-Phospho-D-glycerate. 2-Phospho-D-glycerate <=> 3-Phospho-D-glycerate (R01518, EC 5.4.2.11). Catalysed by 2,3-bisphosphoglycerate-dependent phosphoglycerate mutase: FA04_18315.
5) 2-Phospho-D-glycerate <=> Phosphoenolpyruvate. 2-Phospho-D-glycerate <=> Phosphoenolpyruvate + H2O (R00658, EC 4.2.1.11). Catalysed by enolase 1/2/3: FA04_06025.
6) Phosphoenolpyruvate => Pyruvate. ATP + Pyruvate <=> ADP + Phosphoenolpyruvate (R00200, EC 2.7.1.40). Catalysed by pyruvate kinase: FA04_15125.

[Reaction sequence 8]
1) L-Aspartate => 4-Phospho-L-aspartate. Reaction R00480 (FA04_13595), as in step 1 of reaction sequence 2.
2) 4-Phospho-L-aspartate => L-Aspartate 4-semialdehyde. Reaction R02291 (FA04_17580), as in step 2 of reaction sequence 2.
3) L-Aspartate 4-semialdehyde => L-Homoserine. L-Homoserine + NAD+ <=> L-Aspartate 4-semialdehyde + NADH + H+ (R01773, EC 1.1.1.3). Catalysed by homoserine dehydrogenase: FA04_06625. Alternatively: L-Homoserine + NADP+ <=> L-Aspartate 4-semialdehyde + NADPH + H+ (R01775, EC 1.1.1.3). Catalysed by homoserine dehydrogenase: FA04_06625.
4) L-Homoserine => O-Phospho-L-homoserine. ATP + L-Homoserine <=> ADP + O-Phospho-L-homoserine (R01771, EC 2.7.1.39). Catalysed by homoserine kinase type II: FA04_02735.
5) O-Phospho-L-homoserine => L-Threonine. O-Phospho-L-homoserine + H2O <=> L-Threonine + Orthophosphate (R01466, EC 4.2.3.1). Catalysed by threonine synthase: FA04_02775.

[Reaction sequence 9]
1) D-Fructose 6-phosphate + D-Glyceraldehyde 3-phosphate <=> D-Erythrose 4-phosphate + D-Xylulose 5-phosphate (R01067, EC 2.2.1.1). Catalysed by transketolase: FA04_14975, FA04_28955, FA04_28960, FA04_32085, FA04_32090.
2) D-Erythrose 4-phosphate + D-Fructose 6-phosphate <=> Sedoheptulose 7-phosphate + D-Glyceraldehyde 3-phosphate. Sedoheptulose 7-phosphate + D-Glyceraldehyde 3-phosphate <=> D-Erythrose 4-phosphate + D-Fructose 6-phosphate (R08575, EC 2.2.1.2). Catalysed by transaldolase: FA04_16500.
3) Sedoheptulose 7-phosphate + D-Glyceraldehyde 3-phosphate <=> D-Ribose 5-phosphate + D-Xylulose 5-phosphate (R01641, EC 2.2.1.1). Catalysed by transketolase: FA04_14975, FA04_28955, FA04_28960, FA04_32085, FA04_32090.
4) D-Xylulose 5-phosphate <=> D-Ribulose 5-phosphate. D-Ribulose 5-phosphate <=> D-Xylulose 5-phosphate (R01529, EC 5.1.3.1). Catalysed by ribulose-phosphate 3-epimerase: FA04_07570.
5) D-Ribulose 5-phosphate <=> D-Ribose 5-phosphate. D-Ribose 5-phosphate <=> D-Ribulose 5-phosphate (R01056, EC 5.3.1.6). Catalysed by ribose 5-phosphate isomerase A: FA04_08100.

[Reaction sequence 10]
1) 3-Phospho-D-glycerate <=> 3-Phosphonooxypyruvate. 3-Phospho-D-glycerate + NAD+ <=> 3-Phosphonooxypyruvate + NADH + H+ (R01513, EC 1.1.1.95). Catalysed by D-3-phosphoglycerate dehydrogenase / 2-oxoglutarate reductase: FA04_11255, FA04_14475, FA04_34010.
2) 3-Phosphonooxypyruvate <=> O-Phospho-L-serine. O-Phospho-L-serine + 2-Oxoglutarate <=> 3-Phosphonooxypyruvate + L-Glutamate (R04173, EC 2.6.1.52). Catalysed by phosphoserine aminotransferase: FA04_14480.
3) O-Phospho-L-serine => L-Serine. O-Phospho-L-serine + H2O <=> L-Serine + Orthophosphate (R00582, EC 3.1.3.3). Catalysed by phosphoserine phosphatase: FA04_10605.

[Reaction sequence 11]
1) Chorismate <=> Prephenate (R01715, EC 5.4.99.5). Catalysed by chorismate mutase: FA04_17060.
2) Prephenate => Phenylpyruvate. Prephenate <=> Phenylpyruvate + H2O + CO2 (R01373, EC 4.2.1.51). Catalysed by prephenate dehydratase: FA04_18660.
3) Phenylpyruvate => L-Phenylalanine. L-Phenylalanine + 2-Oxoglutarate <=> Phenylpyruvate + L-Glutamate (R00694, EC 2.6.1.1, 2.6.1.57, 2.6.1.9). Catalysed by aspartate aminotransferase: FA04_11860, FA04_17440; histidinol-phosphate aminotransferase: FA04_03910, FA04_14145, FA04_17345; aromatic-amino-acid transaminase: FA04_19270.

[Reaction sequence 12]
1) Chorismate => Prephenate. Reaction R01715 (FA04_17060), as in step 1 of reaction sequence 11.
2) Prephenate => L-Arogenate. Oxaloacetate + L-Arogenate <=> L-Aspartate + Prephenate (R01731, EC 2.6.1.57). Catalysed by aromatic-amino-acid transaminase: FA04_19270.
3) L-Arogenate => L-Tyrosine. L-Arogenate + NAD+ <=> L-Tyrosine + CO2 + NADH + H+ (R00732, EC 1.3.1.43). Catalysed by cyclohexadieny/prephenate dehydrogenase: FA04_14140.

[Reaction sequence 13]
1) Oxaloacetate + Acetyl-CoA => Citrate. Citrate + CoA <=> Acetyl-CoA + H2O + Oxaloacetate (R00351, EC 2.3.3.1). Catalysed by citrate synthase: FA04_06375, FA04_26975, FA04_26980.
2) Citrate => Isocitrate. Citrate <=> cis-Aconitate + H2O (R01325, EC 4.2.1.3). Catalysed by aconitate hydratase A / 2-methylisocitrate dehydratase: FA04_17130, FA04_30355. Then: Isocitrate <=> cis-Aconitate + H2O (R01900, EC 4.2.1.3). Catalysed by aconitate hydratase A / 2-methylisocitrate dehydratase: FA04_17130, FA04_30355. Alternatively: Citrate <=> Isocitrate (R01324, EC 4.2.1.3). Catalysed by aconitate hydratase A / 2-methylisocitrate dehydratase: FA04_17130, FA04_30355.
3) Isocitrate => 2-Oxoglutarate. Isocitrate + NADP+ <=> Oxalosuccinate + NADPH + H+ (R01899, EC 1.1.1.42). Catalysed by isocitrate dehydrogenase: FA04_07740. Then: Oxalosuccinate <=> 2-Oxoglutarate + CO2 (R00268, EC 1.1.1.42). Catalysed by isocitrate dehydrogenase: FA04_07740. Alternatively: Isocitrate + NADP+ <=> 2-Oxoglutarate + CO2 + NADPH + H+ (R00267, EC 1.1.1.42). Catalysed by isocitrate dehydrogenase: FA04_07740.

[Reaction sequence 14]
1) L-Glutamate => L-Glutamyl 5-phosphate. ATP + L-Glutamate <=> ADP + L-Glutamyl 5-phosphate (R00239, EC 2.7.2.11). Catalysed by glutamate 5-kinase: FA04_16805.
2) L-Glutamyl 5-phosphate => L-Glutamate 5-semialdehyde. L-Glutamate 5-semialdehyde + Orthophosphate + NADP+ <=> L-Glutamyl 5-phosphate + NADPH + H+ (R03313, EC 1.2.1.41). Catalysed by glutamate-5-semialdehyde dehydrogenase: FA04_16810.
3) L-Glutamate 5-semialdehyde => (S)-1-Pyrroline-5-carboxylate. L-Glutamate 5-semialdehyde <=> (S)-1-Pyrroline-5-carboxylate + H2O (R03314). Non-enzymatic.
4) (S)-1-Pyrroline-5-carboxylate => L-Proline. L-Proline + NADP+ <=> (S)-1-Pyrroline-5-carboxylate + NADPH + H+ (R01251, EC 1.5.1.2). Catalysed by pyrroline-5-carboxylate reductase: FA04_08915, FA04_11960, FA04_30265.

[Reaction sequence 15]
1) Carbamoyl phosphate + L-Ornithine => L-Citrulline. Carbamoyl phosphate + L-Ornithine <=> Orthophosphate + L-Citrulline (R01398, EC 2.1.3.3). Catalysed by ornithine carbamoyltransferase: FA04_00750.
2) L-Citrulline + L-Aspartate => N-(L-Arginino)succinate. ATP + L-Citrulline + L-Aspartate <=> AMP + Diphosphate + N-(L-Arginino)succinate (R01954, EC 6.3.4.5). Catalysed by argininosuccinate synthase: FA04_17220.
3) N-(L-Arginino)succinate => L-Arginine + Fumarate. N-(L-Arginino)succinate <=> Fumarate + L-Arginine (R01086, EC 4.3.2.1). Catalysed by argininosuccinate lyase: FA04_14075.

[Reaction sequence 16]
1) L-Serine => O-Acetyl-L-serine. L-Serine + Acetyl-CoA <=> O-Acetyl-L-serine + CoA (R00586, EC 2.3.1.30). Catalysed by serine O-acetyltransferase: FA04_06250, FA04_15555.
2) O-Acetyl-L-serine + Hydrogen sulfide => L-Cysteine. O-Acetyl-L-serine + Hydrogen sulfide <=> L-Cysteine + Acetate (R00897, EC 2.5.1.47). Catalysed by cysteine synthase: FA04_07010, FA04_19560, FA04_32560.

[Reaction sequence 17 (genes listed for only part of it)]
1) L-Aspartate => 4-Phospho-L-aspartate. Reaction R00480 (FA04_13595), as in step 1 of reaction sequence 2.
2) 4-Phospho-L-aspartate => L-Aspartate 4-semialdehyde. Reaction R02291 (FA04_17580), as in step 2 of reaction sequence 2.
3) L-Aspartate 4-semialdehyde => L-Homoserine. Reaction R01773 (FA04_06625), as in step 3 of reaction sequence 8. Alternatively: Reaction R01775 (FA04_06625), as in step 3 of reaction sequence 8.
4) L-Homoserine => O-Succinyl-L-homoserine. Succinyl-CoA + L-Homoserine <=> CoA + O-Succinyl-L-homoserine (R01777, EC 2.3.1.46). Catalysed by homoserine O-succinyltransferase/O-acetyltransferase: FA04_16920.
5) O-Succinyl-L-homoserine => L-Cystathionine. Reaction R03260. No gene is listed for this step.
6) From the product of step 3: L-Homoserine => O-Phospho-L-homoserine. Reaction R01771 (FA04_02735), as in step 4 of reaction sequence 8.
7) O-Phospho-L-homoserine => L-Cystathionine. Reaction R13363. No gene is listed for this step.
8) L-Cystathionine => L-Homocysteine. L-Cystathionine + H2O <=> L-Homocysteine + Ammonia + Pyruvate (R01286, EC 4.4.1.13). Catalysed by cysteine-S-conjugate beta-lyase: FA04_06230.
9) L-Homocysteine => L-Methionine. 5-Methyltetrahydrofolate + L-Homocysteine <=> Tetrahydrofolate + L-Methionine (R00946, EC 2.1.1.13). Catalysed by 5-methyltetrahydrofolate--homocysteine methyltransferase: FA04_08810, FA04_08945, FA04_16180.

[Reaction sequence 18]
1) Chorismate => Prephenate. Reaction R01715 (FA04_17060), as in step 1 of reaction sequence 11.
2) Prephenate => 3-(4-Hydroxyphenyl)pyruvate. Prephenate + NAD+ <=> 3-(4-Hydroxyphenyl)pyruvate + CO2 + NADH + H+ (R01728, EC 1.3.1.12). Catalysed by cyclohexadieny/prephenate dehydrogenase: FA04_14140.
3) 3-(4-Hydroxyphenyl)pyruvate => L-Tyrosine. L-Tyrosine + 2-Oxoglutarate <=> 3-(4-Hydroxyphenyl)pyruvate + L-Glutamate (R00734, EC 2.6.1.1, 2.6.1.57, 2.6.1.9). Catalysed by aspartate aminotransferase: FA04_11860, FA04_17440; histidinol-phosphate aminotransferase: FA04_03910, FA04_14145, FA04_17345; aromatic-amino-acid transaminase: FA04_19270.

[Reaction sequence 19 (genes listed for only part of it)]
1) Pyruvate => (R)-2-Methylmalate. Reaction R07399. No gene is listed for this step.
2) (R)-2-Methylmalate => 2-Methylmaleate. (R)-2-Methylmalate <=> 2-Methylmaleate + H2O (R03896, EC 4.2.1.35). Catalysed by 3-isopropylmalate/(R)-2-methylmalate dehydratase large subunit: FA04_17020; 3-isopropylmalate/(R)-2-methylmalate dehydratase small subunit: FA04_16900.
3) 2-Methylmaleate => D-erythro-3-Methylmalate. 2-Methylmaleate + H2O <=> D-erythro-3-Methylmalate (R03898, EC 4.2.1.35). Catalysed by 3-isopropylmalate/(R)-2-methylmalate dehydratase large subunit: FA04_17020; 3-isopropylmalate/(R)-2-methylmalate dehydratase small subunit: FA04_16900.
4) D-erythro-3-Methylmalate => 2-Oxobutanoate. 2-Oxobutanoate + CO2 + NADH + H+ <=> D-erythro-3-Methylmalate + NAD+ (R00994, EC 1.1.1.85). Catalysed by 3-isopropylmalate dehydrogenase: FA04_17560, FA04_27180, FA04_30365.

[Further reactions]
* N-Acetyl-L-citrulline => L-Citrulline. N-Acetyl-L-citrulline + H2O <=> Acetate + L-Citrulline (R09107, EC 3.5.1.16). Catalysed by acetylornithine deacetylase: FA04_13485.
* L-Threonine => 2-Oxobutanoate. L-Threonine <=> 2-Oxobutanoate + Ammonia (R00996, EC 4.3.1.19). Catalysed by threonine dehydratase: FA04_06960, FA04_21005, FA04_31160, FA04_32395; L-serine/L-threonine ammonia-lyase: FA04_10145.
* L-Methionine => S-Adenosyl-L-methionine. Orthophosphate + Diphosphate + S-Adenosyl-L-methionine <=> ATP + L-Methionine + H2O (R00177, EC 2.5.1.6). Catalysed by S-adenosylmethionine synthetase: FA04_00250.
* S-Adenosyl-L-homocysteine => S-Ribosyl-L-homocysteine. S-Adenosyl-L-homocysteine + H2O <=> S-Ribosyl-L-homocysteine + Adenine (R00194, EC 3.2.2.9). Catalysed by adenosylhomocysteine nucleosidase: FA04_19330.
* L-Arginine => L-Ornithine + Urea. L-Arginine + H2O <=> L-Ornithine + Urea (R00551, EC 3.5.3.1). Catalysed by arginase: FA04_09955, FA04_16300, FA04_26515, FA04_28085.
* D-Fructose 1,6-bisphosphate <=> D-Glyceraldehyde 3-phosphate. D-Fructose 1,6-bisphosphate <=> Glycerone phosphate + D-Glyceraldehyde 3-phosphate (R01068, EC 4.1.2.13). Catalysed by fructose-bisphosphate aldolase, class I: FA04_14995; fructose-bisphosphate aldolase, class II: FA04_22690.
* L-Arogenate => L-Phenylalanine. L-Arogenate <=> L-Phenylalanine + H2O + CO2 (R00691, EC 4.2.1.51). Catalysed by prephenate dehydratase: FA04_18660.
* D-Ribose 5-phosphate => 5-Phospho-alpha-D-ribose 1-diphosphate. ATP + D-Ribose 5-phosphate <=> AMP + 5-Phospho-alpha-D-ribose 1-diphosphate (R01049, EC 2.7.6.1). Catalysed by ribose-phosphate pyrophosphokinase: FA04_03140, FA04_12000.
* Pyruvate => Oxaloacetate. ATP + Pyruvate + HCO3- <=> ADP + Orthophosphate + Oxaloacetate (R00344, EC 6.4.1.1). Catalysed by pyruvate carboxylase: FA04_17390.
* 3-Methyl-2-oxobutanoic acid => alpha-Isopropylmalate. alpha-Isopropylmalate + CoA <=> Acetyl-CoA + 3-Methyl-2-oxobutanoic acid + H2O (R01213, EC 2.3.3.13). Catalysed by 2-isopropylmalate synthase: FA04_04200, FA04_12205.
* alpha-Isopropylmalate => (2R,3S)-3-Isopropylmalate. (2R,3S)-3-Isopropylmalate <=> alpha-Isopropylmalate (R10170, EC 4.2.1.33). Catalysed by 3-isopropylmalate/(R)-2-methylmalate dehydratase large subunit: FA04_17020; 3-isopropylmalate/(R)-2-methylmalate dehydratase small subunit: FA04_16900.
* (2R,3S)-3-Isopropylmalate => 4-Methyl-2-oxopentanoate. (2R,3S)-3-Isopropylmalate + NAD+ <=> 4-Methyl-2-oxopentanoate + CO2 + NADH + H+ (R10052, EC 1.1.1.85). Catalysed by 3-isopropylmalate dehydrogenase: FA04_17560, FA04_27180, FA04_30365.
* L-Aspartate <=> Oxaloacetate. L-Aspartate + 2-Oxoglutarate <=> Oxaloacetate + L-Glutamate (R00355, EC 2.6.1.1). Catalysed by aspartate aminotransferase: FA04_11860, FA04_17440.
* L-Aspartate => L-Alanine. L-Aspartate <=> L-Alanine + CO2 (R00397, EC 4.1.1.12). Catalysed by aspartate 4-decarboxylase: FA04_09150.
* L-Aspartate => L-Asparagine. ATP + L-Aspartate + L-Glutamine + H2O <=> AMP + Diphosphate + L-Asparagine + L-Glutamate (R00578, EC 6.3.5.4). Catalysed by asparagine synthase (glutamine-hydrolysing): FA04_21835.
* L-Glutamate => L-Glutamine. ATP + L-Glutamate + Ammonia <=> ADP + Orthophosphate + L-Glutamine (R00253, EC 6.3.1.2). Catalysed by glutamine synthetase: FA04_01630, FA04_06895, FA04_11165, FA04_13380, FA04_21250, FA04_30675.
* L-Glutamine => L-Glutamate. 2 L-Glutamate + NADP+ <=> L-Glutamine + 2-Oxoglutarate + NADPH + H+ (R00114, EC 1.4.1.13). Catalysed by glutamate synthase (NADPH) large chain: FA04_15240; glutamate synthase (NADPH) small chain: gltD (FA04_15235).
* L-Threonine <=> Glycine. L-Threonine <=> Glycine + Acetaldehyde (R00751, EC 4.1.2.48). Catalysed by threonine aldolase: FA04_15245.
* Glycine <=> L-Serine. 5,10-Methylenetetrahydrofolate + Glycine + H2O <=> Tetrahydrofolate + L-Serine (R00945, EC 2.1.2.1). Catalysed by glycine hydroxymethyltransferase: glyA (FA04_04700).
* L-Serine => Pyruvate. L-Serine <=> Pyruvate + Ammonia (R00220, EC 4.3.1.17, 4.3.1.19). Catalysed by L-serine dehydratase: FA04_05765; threonine dehydratase: FA04_06960, FA04_21005, FA04_31160, FA04_32395; L-serine/L-threonine ammonia-lyase: FA04_10145.
* L-Ornithine => L-Proline. L-Ornithine <=> L-Proline + Ammonia (R00671, EC 4.3.1.12). Catalysed by ornithine cyclodeaminase: FA04_22405, FA04_28080.
* (S)-1-Pyrroline-5-carboxylate => L-Proline. L-Proline + NAD+ <=> (S)-1-Pyrroline-5-carboxylate + NADH + H+ (R01248, EC 1.5.1.2). Catalysed by pyrroline-5-carboxylate reductase: FA04_08915, FA04_11960, FA04_30265.
* O-Phospho-L-serine => L-Cysteine. O-Phospho-L-serine + Hydrogen sulfide <=> L-Cysteine + Orthophosphate (R07274, EC 2.5.1.47). Catalysed by cysteine synthase: FA04_07010, FA04_19560, FA04_32560.
* L-Phenylalanine => L-Tyrosine. Tetrahydrobiopterin + L-Phenylalanine + Oxygen <=> Dihydrobiopterin + L-Tyrosine + H2O (R01795, EC 1.14.16.1). Catalysed by phenylalanine-4-hydroxylase: FA04_04865.
* L-Histidinol => L-Histidine. L-Histidinol + 2 NAD+ + H2O <=> L-Histidine + 2 NADH + 2 H+ (R01158, EC 1.1.1.23). Catalysed by histidinol dehydrogenase: FA04_01110.
* L-Leucine <=> 4-Methyl-2-oxopentanoate. L-Leucine + 2-Oxoglutarate <=> 4-Methyl-2-oxopentanoate + L-Glutamate (R01090, EC 2.6.1.42). Catalysed by branched-chain amino acid aminotransferase: FA04_03430, FA04_11915.

The pathway described above: Biosynthesis of amino acids - Ensifer adhaerens Casida A
KEGG pathway eah01230
Class: Pathway map

[Modules complete in this genome]
* Valine/isoleucine biosynthesis, pyruvate => valine / 2-oxobutanoate => isoleucine (M00019)
* Serine biosynthesis, glycerate-3P => serine (M00020)
* Cysteine biosynthesis, serine => cysteine (M00021)
* Shikimate pathway, phosphoenolpyruvate + erythrose-4P => chorismate (M00022)
* Tryptophan biosynthesis, chorismate => tryptophan (M00023)
* Phenylalanine biosynthesis, chorismate => phenylpyruvate => phenylalanine (M00024)
* Histidine biosynthesis, PRPP => histidine (M00026)
* Ornithine biosynthesis, glutamate => ornithine (M00028)
* Tyrosine biosynthesis, chorismate => arogenate => tyrosine (M00040)
* Citrate cycle, first carbon oxidation, oxaloacetate => 2-oxoglutarate (M00010)
* Glycolysis, core module involving three-carbon compounds (M00002)
* PRPP biosynthesis, ribose-5P => PRPP (M00005)
* Pentose phosphate pathway, non-oxidative phase, fructose-6P => ribose-5P (M00007)
* Proline biosynthesis, glutamate => proline (M00015)
* Lysine biosynthesis, succinyl-DAP pathway, aspartate => lysine (M00016)
* Threonine biosynthesis, aspartate => homoserine => threonine (M00018)
* Isoleucine biosynthesis, threonine => 2-oxobutanoate => isoleucine (M00570)
* Leucine biosynthesis, 2-oxoisovalerate => 2-oxoisocaproate (M00432)
* Arginine biosynthesis, ornithine => arginine (M00844)
